AGORA2 Staphylococcus aureus subsp aureus CIG1057: Glycine, serine, alanine, and threonine metabolism
Organism: Staphylococcus aureus subsp aureus CIG1057
22 reactions and 23 genes.

1. aspartate kinase, irreversible (ASPKi)
   L-aspartate + ATP => 4-Phospho-L-aspartate + ADP  (cytosol)
   Genes: 931432.3.2065.peg or 931432.3.2130.peg

2. aspartate-semialdehyde dehydrogenase (ASAD), EC 1.2.1.11
   L-Aspartate 4-semialdehyde + NADP+ + phosphate <=> 4-Phospho-L-aspartate + H+ + NADPH  (cytosol)
   Genes: 931432.3.2131_2.peg

3. choline dehydrogenase (CHOLD), EC 1.1.1.-, 1.1.1.1
   Choline + NAD+ => betaine aldehyde + H+ + NADH  (cytosol)
   Genes: SACIG1057_RS06640

4. betaine-aldehyde dehydrogenase (BETALDHx), EC 1.2.1.8
   betaine aldehyde + H2O + NAD+ => glycine betaine + 2 H+ + NADH  (cytosol)
   Genes: SACIG1057_RS06645

5. betaine-aldehyde dehydrogenase (BETALDHy), EC 1.2.1.8
   betaine aldehyde + H2O + NADP+ => glycine betaine + 2 H+ + NADPH  (cytosol)
   Genes: SACIG1057_RS06645

6. glycerate dehydrogenase (GLYD), EC 1.1.1.29
   H+ + 3-hydroxypyruvate + NADH <=> D-glycerate + NAD+  (cytosol)
   Genes: SACIG1057_RS11580 or SACIG1057_RS05150

7. Glycerate dehydrogenase (NADP) (GLYDy), EC 1.1.1.79, 1.1.1.81
   H+ + 3-hydroxypyruvate + NADPH <=> D-glycerate + NADP+  (cytosol)
   Genes: SACIG1057_RS11580 or SACIG1057_RS05150

8. homoserine dehydrogenase (NADH) (HSDx), EC 1.1.1.3
   L-homoserine + NAD+ <=> L-Aspartate 4-semialdehyde + H+ + NADH  (cytosol)
   Genes: 931432.3.2066.peg

9. homoserine dehydrogenase (NADPH) (HSDy), EC 1.1.1.3
   L-homoserine + NADP+ <=> L-Aspartate 4-semialdehyde + H+ + NADPH  (cytosol)
   Genes: 931432.3.2066.peg

10. homoserine kinase (HSK), EC 2.7.1.39
   ATP + L-homoserine => ADP + H+ + O-phosphonato-L-homoserine(2-)  (cytosol)
   Genes: 931432.3.2068_6.peg

11. Threonine Synthase (THRS), EC 4.2.3.1
   H2O + O-phosphonato-L-homoserine(2-) => phosphate + L-threonine  (cytosol)
   Genes: 931432.3.2067.peg

12. Threonine aldolase (THRAi)
   L-threonine => Acetaldehyde + Glycine  (cytosol)
   Genes: 931432.3.2054.peg

13. glycine-cleavage complex (GCCa), EC 1.4.4.2
   Glycine + H+ + Lipoylprotein => S-Aminomethyldihydrolipoylprotein + CO2  (cytosol)
   Genes: SACIG1057_RS16155 or SACIG1057_RS16160

14. glycine cleavage complex (GCCb), EC 2.1.2.10
   S-Aminomethyldihydrolipoylprotein + 5,6,7,8-Tetrahydrofolate => Dihydrolipolprotein + 5,10-Methylenetetrahydrofolate + Ammonium  (cytosol)
   Genes: SACIG1057_RS11015 and SACIG1057_RS16165

15. glycine-cleavage complex (GCCc), EC 1.8.1.4
   Dihydrolipolprotein + NAD+ => H+ + Lipoylprotein + NADH  (cytosol)
   Genes: (SACIG1057_RS11015 and unknown gene) or (SACIG1057_RS11015 and SACIG1057_RS16160 and SACIG1057_RS16155)

16. Glycine Hydroxymethyltransferase, Reversible (GHMT2r), EC 2.1.2.1
   L-serine + 5,6,7,8-Tetrahydrofolate <=> Glycine + H2O + 5,10-Methylenetetrahydrofolate  (cytosol)
   Genes: 931432.3.2738.peg

17. glycine C-acetyltransferase irreversible (GLYATi)
   Acetyl-CoA + Glycine => L-2-amino-3-oxobutanoic acid + CoA  (cytosol)
   Genes: 931432.3.1054_4.peg

18. L-threonine dehydrogenase (THRD), EC 1.1.1.103
   NAD+ + L-threonine => L-2-amino-3-oxobutanoic acid + H+ + NADH  (cytosol)
   Genes: 931432.3.1057.peg

19. L-Threonine Deaminase (THRD_L), EC 4.3.1.19
   L-threonine => 2-Oxobutanoate + Ammonium  (cytosol)
   Genes: 931432.3.2175_2.peg or 931432.3.2686_3.peg

20. 3-Phospho-D-glycerateNAD+ 2-oxidoreductase (PGCDr), EC 1.1.1.95
   3-Phospho-D-glycerate + NAD+ <=> 3-phosphonatooxypyruvate(3-) + H+ + NADH  (cytosol)
   Genes: SACIG1057_RS17100

21. Phosphoserine Transaminase (PSERT), EC 2.6.1.52
   3-phosphonatooxypyruvate(3-) + L-glutamate => 2-Oxoglutarate + O-Phospho-L-serine  (cytosol)
   Genes: 931432.3.2526_3.peg

22. Phosphoserine Phosphatase (L-Serine) (PSP_L), EC 3.1.3.3
   H2O + O-Phospho-L-serine => phosphate + L-serine  (cytosol)
   Genes: 931432.3.2528_4.peg